# Nucleotide excision repair - Burkholderia mallei 6
KEGG pathway bmae03420
Organism: Burkholderia mallei 6 (Prokaryotes > Bacteria > Betaproteobacteria > Burkholderia)
Derived from the reference map by orthology, which does not show that the pathway is active here.
Class: Genetic Information Processing > Replication and repair

[Genes]
  mfd (DM78_1809): transcription-repair coupling factor [K03723; EC 5.6.2.4]
  uvrA (DM78_4510): excinuclease ABC subunit A [K03701]
  uvrA (DM78_780): excinuclease ABC subunit A [K03701]
  uvrB (DM78_3970): excinuclease ABC subunit B [K03702]
  uvrC (DM78_1148): excinuclease ABC subunit C [K03703]
  DM78_2136: hypothetical protein [K03657; EC 5.6.2.4]
  polA (DM78_4740): DNA polymerase I [K02335; EC 2.7.7.7]
  ligA (DM78_1875): DNA ligase, NAD-dependent [K01972; EC 6.5.1.2]
  DM78_3279: DEAD_2 family protein [K10844; EC 5.6.2.3]
